Pathway: Sulfur metabolism - Brucella suis bv. 3
KEGG pathway bsz00920
Organism: Brucella suis bv. 3 (Prokaryotes > Bacteria > Alphaproteobacteria > Brucella)
Projected from a reference pathway through KEGG orthologs, so not all of it need apply to this organism.
Class: Metabolism > Energy metabolism

Assimilatory sulfate reduction, sulfate => H2S (module M00176, complete in this genome):
1. Sulfate <=> Adenylyl sulfate. ATP + Sulfate <=> Diphosphate + Adenylyl sulfate (R00529, EC 2.7.7.4). Catalysed by bifunctional enzyme CysN/CysC: cysC (DK67_8); sulfate adenylyltransferase subunit 2: cysD (DK67_9).
2. Adenylyl sulfate => 3'-Phosphoadenylyl sulfate. ATP + Adenylyl sulfate <=> ADP + 3'-Phosphoadenylyl sulfate (R00509, EC 2.7.1.25). Catalysed by bifunctional enzyme CysN/CysC: cysC.
3. 3'-Phosphoadenylyl sulfate => Sulfite. Thioredoxin + 3'-Phosphoadenylyl sulfate <=> Thioredoxin disulfide + Sulfite + Adenosine 3',5'-bisphosphate (R02021, EC 1.8.4.8). Catalysed by phosphoadenosine phosphosulfate reductase: cysH (DK67_18).
4. Sulfite <=> Hydrogen sulfide. Hydrogen sulfide + 3 NADP+ + 3 H2O <=> Sulfite + 3 NADPH + 3 H+ (R00858, EC 1.8.1.2). Catalysed by sulfite reductase (NADPH) flavoprotein alpha-component: DK67_2255; sulfite reductase (NADPH) hemoprotein beta-component: DK67_19.

Cysteine biosynthesis, serine => cysteine (module M00021, complete in this genome):
1. L-Serine => O-Acetyl-L-serine. L-Serine + Acetyl-CoA <=> O-Acetyl-L-serine + CoA (R00586, EC 2.3.1.30). Catalysed by serine O-acetyltransferase: cysE (DK67_1033).
2. O-Acetyl-L-serine + Hydrogen sulfide => L-Cysteine. O-Acetyl-L-serine + Hydrogen sulfide <=> L-Cysteine + Acetate (R00897, EC 2.5.1.47). Catalysed by cysteine synthase: DK67_1948, cysK (DK67_395).

Further reactions:
- 3-(Methylthio)propanoyl-CoA => 3-(Methylthio)acryloyl-CoA. 3-(Methylthio)propanoyl-CoA + Acceptor <=> 3-(Methylthio)acryloyl-CoA + Reduced acceptor (R11130, EC 1.3.99.41). Catalysed by 3-(methylsulfanyl)propanoyl-CoA dehydrogenase: DK67_1344, DK67_2754.
- Thiosulfate => Tetrathionate. 2 Thiosulfate + 2 Ferricytochrome c <=> Tetrathionate + 2 Ferrocytochrome c (R00029, EC 1.8.2.2). Catalysed by thiosulfate dehydrogenase: DK67_2359.
- 3'-Phosphoadenylyl sulfate => Adenylyl sulfate. 3'-Phosphoadenylyl sulfate + H2O <=> Adenylyl sulfate + Orthophosphate (R00508, EC 3.1.3.7). Catalysed by 3'(2'), 5'-bisphosphate nucleotidase: cysQ (DK67_7).
- O-Succinyl-L-homoserine + Hydrogen sulfide => Succinate + L-Homocysteine. O-Succinyl-L-homoserine + Hydrogen sulfide <=> L-Homocysteine + Succinate (R01288, EC 2.5.1.-). Catalysed by O-succinylhomoserine sulfhydrylase: metZ (DK67_1249).
- Thiosulfate => Sulfite. Thiosulfate + Cyanide ion <=> Sulfite + Thiocyanate (R01931, EC 2.8.1.1). Catalysed by thiosulfate/3-mercaptopyruvate sulfurtransferase: DK67_1950.
- L-Homoserine => O-Succinyl-L-homoserine. Succinyl-CoA + L-Homoserine <=> CoA + O-Succinyl-L-homoserine (R01777, EC 2.3.1.46). Catalysed by homoserine O-succinyltransferase/O-acetyltransferase: metA (DK67_2491).

Other genes on the map:
- DK67_967: sulfate ABC transporter, sulfate-binding family protein [K02048]
- DK67_88: sulfate ABC transporter, sulfate-binding family protein [K23163]
- cysT (DK67_87): sulfate ABC transporter, permease protein CysT [K02046]
- cysT (DK67_968): sulfate ABC transporter, permease protein CysT [K02046]
- cysW (DK67_86): sulfate ABC transporter, permease protein CysW [K02047]
- cysW (DK67_969): sulfate ABC transporter, permease protein CysW [K02047]
- cysA (DK67_85): sulfate ABC transporter, ATP-binding family protein [K02045; EC 7.3.2.3]
- DK67_2301: NMT1-like family protein [K15553]
- DK67_3134: ABC transporter, substrate-binding , aliphatic sulfonates family protein [K15553]
- DK67_2302: binding--dependent transport system inner membrane component family protein [K15554]
- DK67_3136: binding--dependent transport system inner membrane component family protein [K15554]
- DK67_2303: ABC transporter family protein [K15555; EC 7.6.2.14]
- DK67_3135: ABC transporter family protein [K15555; EC 7.6.2.14]

Modules complete in this genome:
- Cysteine biosynthesis, serine => cysteine (M00021)
- Assimilatory sulfate reduction, sulfate => H2S (M00176)
